Vculicisfloridensis (maureencarey/paradigm): Valine, leucine and isoleucine degradation
Organism: an organism or community that the file does not name
3 reactions and 2 genes.
The model file names no subsystems; reactions are grouped by the subsystem or pathway that their identifiers have in BiGG, VMH, KEGG or MetaCyc, so a group may be only a fragment of its pathway.

- 4-Methyl-2-oxopentanoate + CoA + NAD+ -> CO2 + Isovaleryl-CoA + NADH in the cytosol. 2-oxoisovalerate dehydrogenase (acylating; 4-methyl-2-oxopentaoate) (EC 1.2.1.25), encoded by (VCUG_00243-t26_1-p1 and VCUG_01657-t26_1-p1) or VCUG_00243-t26_1-p1. Rhea 25177, 25178; KEGG R01651; MetaNetX MNXR102172.
- 3-Methyl-2-oxobutanoate + CoA + NAD+ -> CO2 + Isobutyryl-CoA + NADH in the cytosol. 2-oxoisovalerate dehydrogenase (acylating; 3-methyl-2-oxobutanoate) (EC 1.2.1.25), encoded by (VCUG_00243-t26_1-p1 and VCUG_01657-t26_1-p1) or VCUG_00243-t26_1-p1. Rhea 14000, 13999; KEGG R01210; MetaNetX MNXR102173.
- (S)-3-Methyl-2-oxopentanoate + CoA + NAD+ -> 2-Methylbutanoyl-CoA + CO2 + NADH in the cytosol. 2-oxoisovalerate dehydrogenase (acylating; 3-methyl-2-oxopentanoate) (EC 1.2.1.25), encoded by (VCUG_00243-t26_1-p1 and VCUG_01657-t26_1-p1) or VCUG_00243-t26_1-p1. Rhea 30910, 30907; MetaNetX MNXR102174.